A KEGG organism pathway
Organism: Gloeomargarita lithophora (Prokaryotes > Bacteria > Cyanobacteriota > Gloeomargarita) (part 5 of 6)
Projected from a reference pathway through KEGG orthologs, so not all of it need apply to this organism.

Further reactions
* Ubiquinone + NADH + H+ => Ubiquinol + NAD+. Ubiquinone + NADH + H+ + 4 H+ <=> Ubiquinol + NAD+ + 4 H+ (R11945, EC 7.1.1.2). Catalysed by NAD(P)H-quinone oxidoreductase subunit 1: ndhA (GlitD10_0020); NAD(P)H-quinone oxidoreductase subunit 2: ndhB (GlitD10_2185); NAD(P)H-quinone oxidoreductase subunit 3: ndhC (GlitD10_0461); NAD(P)H-quinone oxidoreductase subunit 4: ndhD-1 (GlitD10_1012), ndhD-2 (GlitD10_1516), nuoM (GlitD10_2488); NAD(P)H-quinone oxidoreductase subunit 4L: ndhE (GlitD10_1170); NAD(P)H-quinone oxidoreductase subunit 5: ndhF-1 (GlitD10_0912), ndhF-2 (GlitD10_1013), ndhF-3 (GlitD10_1517); NAD(P)H-quinone oxidoreductase subunit 6: ndhG (GlitD10_2152); NAD(P)H-quinone oxidoreductase subunit H: ndhH (GlitD10_0021); NAD(P)H-quinone oxidoreductase subunit I: ndhI (GlitD10_2151); NAD(P)H-quinone oxidoreductase subunit J: ndhJ (GlitD10_0459); NAD(P)H-quinone oxidoreductase subunit K: ndhK (GlitD10_0460); NAD(P)H-quinone oxidoreductase subunit L: GlitD10_2831; NAD(P)H-quinone oxidoreductase subunit M: GlitD10_1313; NAD(P)H-quinone oxidoreductase subunit N: ndhN (GlitD10_0030).
* D-Ribose 5-phosphate <=> 5-Phospho-alpha-D-ribose 1-diphosphate. ATP + D-Ribose 5-phosphate <=> AMP + 5-Phospho-alpha-D-ribose 1-diphosphate (R01049, EC 2.7.6.1). Catalysed by ribose-phosphate pyrophosphokinase: prsA (GlitD10_1681).
* Plastoquinol + Oxidized plastocyanin => Plastoquinone + Reduced plastocyanin. Plastoquinol + 2 Oxidized plastocyanin + 2 H+ <=> Plastoquinone + 2 Reduced plastocyanin + 4 H+ (R03817, EC 7.1.1.6). Catalysed by cytochrome b6-f complex iron-sulfur subunit: petC (GlitD10_0205).
* Plastoquinone + H2O => Plastoquinol + Oxygen. 2 H2O + 2 Plastoquinone + 4 hn <=> Oxygen + 2 Plastoquinol (R09503, EC 1.10.3.9). Catalysed by photosystem II P680 reaction center D1 protein: psbA (GlitD10_1185); photosystem II P680 reaction center D2 protein: psbD (GlitD10_0898).
* Reduced plastocyanin + Oxidized ferredoxin => Oxidized plastocyanin + Reduced ferredoxin. Reduced plastocyanin + Oxidized ferredoxin + hn <=> Oxidized plastocyanin + Reduced ferredoxin (R09542, EC 1.97.1.12). Catalysed by photosystem I P700 chlorophyll a apoprotein A1: psaA (GlitD10_0808); photosystem I P700 chlorophyll a apoprotein A2: psaB (GlitD10_0809); photosystem I iron-sulfur center: GlitD10_1783.
* 2-Oxoadipate <=> Glutaryl-CoA. 2-Oxoadipate + CoA + NAD+ <=> Glutaryl-CoA + CO2 + NADH + H+ (R01933, EC 1.2.1.-). Catalysed by dihydrolipoyl dehydrogenase: lpd.
* Malonyl-[acyl-carrier protein] + Hexadecanoyl-[acp] <=> 3-Oxostearoyl-[acp]. Hexadecanoyl-[acp] + Malonyl-[acyl-carrier protein] <=> 3-Oxostearoyl-[acp] + Acyl-carrier protein + CO2 (R07762, EC 2.3.1.179). Catalysed by 3-oxoacyl-[acyl-carrier-protein] synthase II: fabF-1, fabF-2.
* 3-Oxostearoyl-[acp] <=> (3R)-3-Hydroxyoctadecanoyl-[acyl-carrier protein]. 3-Oxostearoyl-[acp] + NADPH + H+ <=> (3R)-3-Hydroxyoctadecanoyl-[acyl-carrier protein] + NADP+ (R07763, EC 1.1.1.100). Catalysed by 3-oxoacyl-[acyl-carrier protein] reductase: fabG.
* (3R)-3-Hydroxyoctadecanoyl-[acyl-carrier protein] <=> (2E)-Octadecenoyl-[acp]. (3R)-3-Hydroxyoctadecanoyl-[acyl-carrier protein] <=> (2E)-Octadecenoyl-[acp] + H2O (R07764, EC 2.3.1.-, 4.2.1.-). Catalysed by 3-hydroxyacyl-[acyl-carrier-protein] dehydratase: fabZ.
* (2E)-Octadecenoyl-[acp] <=> Octadecanoyl-[acyl-carrier protein]. (2E)-Octadecenoyl-[acp] + NADH + H+ <=> Octadecanoyl-[acyl-carrier protein] + NAD+ (R07765, EC 1.3.1.9). Catalysed by enoyl-[acyl-carrier protein] reductase I: fabI.
* Octanoic acid <=> [Lipoyl-carrier protein E2]-N6-octanoyl-L-lysine. ATP + Octanoic acid + Lipoyl-carrier protein E2 <=> [Lipoyl-carrier protein E2]-N6-octanoyl-L-lysine + AMP + Diphosphate (R12429, EC 6.3.1.20). Catalysed by lipoate---protein ligase: lplA (GlitD10_2976).
* CoA <=> Acyl-carrier protein. CoA + Apo-[acyl-carrier protein] <=> Adenosine 3',5'-bisphosphate + Acyl-carrier protein (R01625, EC 2.7.8.-). Catalysed by 4'-phosphopantetheinyl transferase: acpT (GlitD10_0117).
* 2,5-Dichloro-4-oxohex-2-enedioate <=> 2,5-Dichloro-carboxymethylenebut-2-en-4-olide. 2,5-Dichloro-carboxymethylenebut-2-en-4-olide + H2O <=> 2,5-Dichloro-4-oxohex-2-enedioate (R06835, EC 3.1.1.45). Catalysed by carboxymethylenebutenolidase: GlitD10_1762, GlitD10_2541.
* L-Glutamate <=> L-Glutamine. L-Glutamine + H2O <=> L-Glutamate + Ammonia (R00256, EC 3.5.1.2, 6.3.5.5). Catalysed by glutaminase: GlitD10_2165; carbamoyl-phosphate synthase large subunit: GlitD10_2908; carbamoyl-phosphate synthase small subunit: GlitD10_0109; phosphoribosylformylglycinamidine synthase subunit PurQ / glutaminase: purL-1.
* L-Glutamate <=> D-Glutamate (R00260, EC 5.1.1.3). Catalysed by glutamate racemase: murI (GlitD10_2127).
* L-Glutamate <=> (S)-1-Pyrroline-5-carboxylate. (S)-1-Pyrroline-5-carboxylate + NAD+ + 2 H2O <=> L-Glutamate + NADH + H+ (R00707, EC 1.2.1.88). Catalysed by RHH-type transcriptional regulator, proline utilization regulon repressor / proline dehydrogenase / delta 1-pyrroline-5-carboxylate dehydrogenase: putA.
* (4R)-4-Hydroxy-2-oxoglutarate <=> L-erythro-4-Hydroxyglutamate. L-erythro-4-Hydroxyglutamate + 2-Oxoglutarate <=> (4R)-4-Hydroxy-2-oxoglutarate + L-Glutamate (R05052, EC 2.6.1.1). Catalysed by aspartate aminotransferase: aspB.
* L-erythro-4-Hydroxyglutamate <=> L-1-Pyrroline-3-hydroxy-5-carboxylate. L-1-Pyrroline-3-hydroxy-5-carboxylate + NAD+ + 2 H2O <=> L-erythro-4-Hydroxyglutamate + NADH + H+ (R04444, EC 1.2.1.88). Catalysed by RHH-type transcriptional regulator, proline utilization regulon repressor / proline dehydrogenase / delta 1-pyrroline-5-carboxylate dehydrogenase: putA.
* L-erythro-4-Hydroxyglutamate <=> L-1-Pyrroline-3-hydroxy-5-carboxylate. L-1-Pyrroline-3-hydroxy-5-carboxylate + NADP+ + 2 H2O <=> L-erythro-4-Hydroxyglutamate + NADPH + H+ (R04445, EC 1.2.1.88). Catalysed by RHH-type transcriptional regulator, proline utilization regulon repressor / proline dehydrogenase / delta 1-pyrroline-5-carboxylate dehydrogenase: putA.
* L-erythro-4-Hydroxyglutamate <=> L-4-Hydroxyglutamate semialdehyde. L-erythro-4-Hydroxyglutamate + NADH + H+ <=> L-4-Hydroxyglutamate semialdehyde + NAD+ + H2O (R05051, EC 1.2.1.88). Catalysed by RHH-type transcriptional regulator, proline utilization regulon repressor / proline dehydrogenase / delta 1-pyrroline-5-carboxylate dehydrogenase: putA.
* Glyoxylate <=> Glycolate. Glycolate + Acceptor <=> Glyoxylate + Reduced acceptor (R00476, EC 1.1.99.14). Catalysed by glycolate dehydrogenase FAD-linked subunit: glcD; glycolate dehydrogenase FAD-binding subunit: glcE; glycolate dehydrogenase iron-sulfur subunit: glcF.
* Acetate <=> Acetyl adenylate. ATP + Acetate <=> Diphosphate + Acetyl adenylate (R00316, EC 6.2.1.1). Catalysed by acetyl-CoA synthetase: acs.
* Acetyl adenylate <=> Acetyl-CoA. Acetyl adenylate + CoA <=> AMP + Acetyl-CoA (R00236, EC 6.2.1.1). Catalysed by acetyl-CoA synthetase: acs.
* Acetyl phosphate <=> Acetate. Acetyl phosphate + H2O <=> Acetate + Orthophosphate (R00317, EC 3.6.1.7). Catalysed by acylphosphatase: acyP (GlitD10_2382).
* Pyruvate <=> Acetyl-CoA. Pyruvate + CoA + NAD+ <=> Acetyl-CoA + CO2 + NADH + H+ (R00209, EC 1.2.1.104). Catalysed by pyruvate dehydrogenase E1 component subunit alpha: pdhA (GlitD10_1167); pyruvate dehydrogenase E1 component subunit beta: pdhB (GlitD10_1166); dihydrolipoyl dehydrogenase: lpd; pyruvate dehydrogenase E2 component (dihydrolipoyllysine-residue acetyltransferase): aceF (GlitD10_2666).
* Pyruvate <=> (S)-Lactate. (S)-Lactate + NAD+ <=> Pyruvate + NADH + H+ (R00703, EC 1.1.1.27). Catalysed by L-lactate dehydrogenase: ldh (GlitD10_1672).
* Pyruvate <=> (R)-Lactate. (R)-Lactate + NAD+ <=> Pyruvate + NADH + H+ (R00704, EC 1.1.1.28). Catalysed by D-lactate dehydrogenase: ldhA (GlitD10_2476).
* L-Cysteate <=> 3-Sulfopyruvate. L-Cysteate + 2-Oxoglutarate <=> 3-Sulfopyruvate + L-Glutamate (R02433, EC 2.6.1.1). Catalysed by aspartate aminotransferase: aspB.
* D-Alanine <=> D-Alanyl-D-alanine. ATP + 2 D-Alanine <=> ADP + Orthophosphate + D-Alanyl-D-alanine (R01150, EC 6.3.2.4). Catalysed by D-alanine-D-alanine ligase: ddl (GlitD10_2195).
* Pyruvate <=> Mercaptopyruvate. Mercaptopyruvate + Thioredoxin <=> Hydrogen sulfide + Pyruvate + Thioredoxin disulfide (R03105, EC 2.8.1.2). Catalysed by thiosulfate/3-mercaptopyruvate sulfurtransferase: GlitD10_2342.
* 3-Sulfinylpyruvate <=> 3-Sulfino-L-alanine. 3-Sulfino-L-alanine + 2-Oxoglutarate <=> 3-Sulfinylpyruvate + L-Glutamate (R02619, EC 2.6.1.1). Catalysed by aspartate aminotransferase: aspB.
* L-Cysteine + [Enzyme]-cysteine <=> [Enzyme]-S-sulfanylcysteine. [Enzyme]-cysteine + L-Cysteine <=> [Enzyme]-S-sulfanylcysteine + L-Alanine (R07460, EC 2.8.1.7). Catalysed by cysteine desulfurase: GlitD10_2388, GlitD10_2619.
* Mercaptopyruvate <=> L-Cysteine. L-Cysteine + 2-Oxoglutarate <=> Mercaptopyruvate + Glutamate (R00896, EC 2.6.1.1). Catalysed by aspartate aminotransferase: aspB.
* Phosphoenolpyruvate <=> Pyruvate. Nucleoside triphosphate + Pyruvate <=> NDP + Phosphoenolpyruvate (R02320, EC 2.7.1.40). Catalysed by pyruvate kinase: pyk.
* Oxaloacetate <=> L-Aspartate. L-Aspartate + H2O + Oxygen <=> Oxaloacetate + Ammonia + Hydrogen peroxide (R00357, EC 1.4.3.16). Catalysed by L-aspartate oxidase: nadB.
* 2-Oxoglutarate <=> Succinyl-CoA. 2-Oxoglutarate + CoA + NAD+ <=> Succinyl-CoA + CO2 + NADH + H+ (R08549, EC 1.2.1.105). Catalysed by dihydrolipoyl dehydrogenase: lpd.
* D-Glutamate <=> D-Glutamine. D-Glutamine + H2O <=> D-Glutamate + Ammonia (R01579, EC 3.5.1.2). Catalysed by glutaminase: GlitD10_2165; phosphoribosylformylglycinamidine synthase subunit PurQ / glutaminase: purL-1.
* trans,trans-Farnesyl diphosphate <=> Squalene. 2 trans,trans-Farnesyl diphosphate + NADPH + H+ <=> Squalene + 2 Diphosphate + NADP+ (R06223, EC 2.5.1.21). Catalysed by farnesyl-diphosphate farnesyltransferase: GlitD10_2048.
* (S)-3-Hydroxyisobutyrate <=> (S)-Methylmalonate semialdehyde. (S)-3-Hydroxyisobutyrate + NAD+ <=> (S)-Methylmalonate semialdehyde + NADH + H+ (R05066, EC 1.1.1.31). Catalysed by 3-hydroxyisobutyrate dehydrogenase: GlitD10_0844.
* L-Phenylalanine <=> 2-Phenylacetamide. L-Phenylalanine + Oxygen <=> 2-Phenylacetamide + CO2 (R00698, EC 1.11.1.21). Catalysed by catalase-peroxidase: katG (GlitD10_2421).
* 4-Coumaryl alcohol <=> p-Hydroxyphenyl lignin (R04007, EC 1.11.1.21). Catalysed by catalase-peroxidase: katG.
* Coniferyl alcohol <=> Guaiacyl lignin (R02596, EC 1.11.1.21). Catalysed by catalase-peroxidase: katG.
* Sinapyl alcohol <=> Syringyl lignin (R03919, EC 1.11.1.21). Catalysed by catalase-peroxidase: katG.
* D-Ribulose 5-phosphate <=> D-Ribulose. ATP + D-Ribulose <=> ADP + D-Ribulose 5-phosphate (R01526, EC 2.7.1.47). Catalysed by D-ribulokinase: GlitD10_1954.
* GTP <=> Guanosine 3'-diphosphate 5'-triphosphate. ATP + GTP <=> AMP + Guanosine 3'-diphosphate 5'-triphosphate (R00429, EC 2.7.6.5). Catalysed by GTP diphosphokinase / guanosine-3',5'-bis(diphosphate) 3'-diphosphatase: relA (GlitD10_1046).
* Guanosine 3'-diphosphate 5'-triphosphate <=> Guanosine 3',5'-bis(diphosphate). Guanosine 3'-diphosphate 5'-triphosphate + H2O <=> Guanosine 3',5'-bis(diphosphate) + Orthophosphate (R03409, EC 3.6.1.11, 3.6.1.40). Catalysed by exopolyphosphatase / guanosine-5'-triphosphate,3'-diphosphate pyrophosphatase: ppx-gppA (GlitD10_2444).
* Guanosine 3',5'-bis(diphosphate) <=> GDP. Guanosine 3',5'-bis(diphosphate) + H2O <=> GDP + Diphosphate (R00336, EC 3.1.7.2). Catalysed by GTP diphosphokinase / guanosine-3',5'-bis(diphosphate) 3'-diphosphatase: relA.
* GDP <=> GTP. GTP + Pyruvate <=> GDP + Phosphoenolpyruvate (R00430, EC 2.7.1.40). Catalysed by pyruvate kinase: pyk.
* GTP <=> 3',5'-Cyclic GMP. GTP <=> 3',5'-Cyclic GMP + Diphosphate (R00434, EC 4.6.1.1). Catalysed by adenylate cyclase: GlitD10_0334, GlitD10_0442, GlitD10_0800, GlitD10_0991, GlitD10_2637.
* Xanthosine 5'-phosphate <=> Xanthosine. Xanthosine 5'-phosphate + H2O <=> Xanthosine + Orthophosphate (R02719, EC 3.1.3.5). Catalysed by 5'-nucleotidase: GlitD10_0051, GlitD10_2591; 5'/3'-nucleotidase: surE-1, surE-2.
* GTP <=> dGTP. dGTP + Thioredoxin disulfide + H2O <=> GTP + Thioredoxin (R02020, EC 1.17.4.2). Catalysed by ribonucleotide reductase, class II: GlitD10_1791.
* dGTP <=> dGMP. dGTP + H2O <=> dGMP + Diphosphate (R01855, EC 3.6.1.-). Catalysed by XTP/dITP diphosphohydrolase: rdgB-2 (GlitD10_2849).
* Deoxyguanosine <=> dGMP. dGMP + H2O <=> Deoxyguanosine + Orthophosphate (R01968, EC 3.1.3.5). Catalysed by 5'-nucleotidase: GlitD10_0051, GlitD10_2591; 5'/3'-nucleotidase: surE-1, surE-2.
* Tetrahydrofolate <=> 10-Formyltetrahydrofolate. 10-Formyltetrahydrofolate + H2O <=> Formate + Tetrahydrofolate (R00944, EC 3.5.1.10). Catalysed by formyltetrahydrofolate deformylase: purU (GlitD10_0989).
* Folinic acid <=> 5,10-Methenyltetrahydrofolate. ATP + Folinic acid + H+ <=> ADP + Orthophosphate + 5,10-Methenyltetrahydrofolate (R02301, EC 6.3.3.2). Catalysed by 5-formyltetrahydrofolate cyclo-ligase: GlitD10_2647.
* Tetrahydrofolate <=> 10-Formyltetrahydrofolate. L-Methionyl-tRNA + 10-Formyltetrahydrofolate <=> Tetrahydrofolate + N-Formylmethionyl-tRNA (R03940, EC 2.1.2.9). Catalysed by methionyl-tRNA formyltransferase: fmt (GlitD10_1427).
* Tetrahydrofolate <=> 5,10-Methenyltetrahydrofolate. 5'-Phosphoribosylglycinamide + 5,10-Methenyltetrahydrofolate + H2O <=> 5'-Phosphoribosyl-N-formylglycinamide + Tetrahydrofolate (R04326, EC 2.1.2.2). Catalysed by phosphoribosylglycinamide formyltransferase 1: purN.
* Thiosulfate <=> Sulfite. Thiosulfate + Cyanide ion <=> Sulfite + Thiocyanate (R01931, EC 2.8.1.1). Catalysed by thiosulfate/3-mercaptopyruvate sulfurtransferase: GlitD10_2342.
* Adenosine <=> Adenine. Adenosine + Orthophosphate <=> Adenine + alpha-D-Ribose 1-phosphate (R01561, EC 2.4.2.1). Catalysed by purine-nucleoside/S-methyl-5'-thioadenosine phosphorylase / adenosine deaminase: GlitD10_0151.
* AMP <=> Adenine. AMP + Diphosphate <=> Adenine + 5-Phospho-alpha-D-ribose 1-diphosphate (R00190, EC 2.4.2.7). Catalysed by adenine phosphoribosyltransferase: apt (GlitD10_1073).
* ATP <=> 3',5'-Cyclic AMP. ATP <=> 3',5'-Cyclic AMP + Diphosphate (R00089, EC 4.6.1.1). Catalysed by adenylate cyclase: GlitD10_0334, GlitD10_0442, GlitD10_0800, GlitD10_0991, GlitD10_2637.
* 3',5'-Cyclic AMP <=> AMP. 3',5'-Cyclic AMP + H2O <=> AMP (R00191, EC 3.1.4.53). Catalysed by 3',5'-cyclic-AMP phosphodiesterase: icc (GlitD10_2037).
* ATP <=> dATP. dATP + Thioredoxin disulfide + H2O <=> ATP + Thioredoxin (R02014, EC 1.17.4.2). Catalysed by ribonucleotide reductase, class II: GlitD10_1791.
* dATP <=> dADP. dATP + Pyruvate <=> dADP + Phosphoenolpyruvate (R01138, EC 2.7.1.40). Catalysed by pyruvate kinase: pyk.
* dADP <=> dAMP. ATP + dAMP <=> ADP + dADP (R01547, EC 2.7.4.3). Catalysed by adenylate kinase: adk.
* dAMP <=> Deoxyadenosine. dAMP + H2O <=> Deoxyadenosine + Orthophosphate (R02088, EC 3.1.3.5). Catalysed by 5'-nucleotidase: GlitD10_0051, GlitD10_2591; 5'/3'-nucleotidase: surE-1, surE-2.
* Cob(I)yrinate a,c diamide <=> Adenosyl cobyrinate a,c diamide. Cob(I)yrinate a,c diamide + ATP <=> Adenosyl cobyrinate a,c diamide + Triphosphate (R05220, EC 2.5.1.17). Catalysed by cob(I)alamin adenosyltransferase: btuR-1; cob(I)alamin adenosyltransferase: btuR-2, btuR-3.
* Phytyl diphosphate <=> Geranylgeranyl diphosphate. Geranylgeranyl diphosphate + 3 H+ + 3 NADPH <=> Phytyl diphosphate + 3 NADP+ (R02063, EC 1.3.1.83). Catalysed by geranylgeranyl diphosphate/geranylgeranyl-bacteriochlorophyllide a reductase: bchP (GlitD10_2510).
* 1-(5'-Phosphoribosyl)-5-amino-4-imidazolecarboxamide <=> 5-Amino-4-imidazolecarboxyamide. 1-(5'-Phosphoribosyl)-5-amino-4-imidazolecarboxamide + Diphosphate <=> 5-Amino-4-imidazolecarboxyamide + 5-Phospho-alpha-D-ribose 1-diphosphate (R04378, EC 2.4.2.7). Catalysed by adenine phosphoribosyltransferase: apt.
* Dimethylallyl diphosphate <=> tRNA containing 6-isopentenyladenosine. Dimethylallyl diphosphate + tRNA adenine <=> Diphosphate + tRNA containing 6-isopentenyladenosine (R01122, EC 2.5.1.75). Catalysed by tRNA dimethylallyltransferase: GlitD10_2594.
* 3-Methyl-2-oxobutanoic acid <=> L-Valine. L-Valine + Pyruvate <=> 3-Methyl-2-oxobutanoic acid + L-Alanine (R01215, EC 2.6.1.66). Catalysed by valine--pyruvate aminotransferase: avtA (GlitD10_1871).
* D-Fructose <=> D-Fructose 6-phosphate. ATP + D-Fructose <=> ADP + D-Fructose 6-phosphate (R00760, EC 2.7.1.4). Catalysed by fructokinase: scrK (GlitD10_0378).
* D-Fructose 1-phosphate <=> Glycerone phosphate. D-Fructose 1-phosphate <=> Glycerone phosphate + D-Glyceraldehyde (R02568, EC 4.1.2.13). Catalysed by fructose-bisphosphate aldolase, class II: fbaA; fructose-bisphosphate aldolase, class I: fbaB.
* beta-D-Glucose <=> beta-D-Glucose 6-phosphate. ATP + beta-D-Glucose <=> ADP + beta-D-Glucose 6-phosphate (R01600, EC 2.7.1.2). Catalysed by glucokinase: glk; glucokinase: GlitD10_0668.
* beta-D-Glucose <=> beta-D-Glucose 6-phosphate. Polyphosphate + beta-D-Glucose <=> Polyphosphate + beta-D-Glucose 6-phosphate (R02187, EC 2.7.1.63). Catalysed by polyphosphate glucokinase: ppgK.
* CTP <=> CMP. CTP + H2O <=> CMP + Diphosphate (R00515, EC 3.6.1.-). Catalysed by nucleoside triphosphate pyrophosphatase: maf (GlitD10_2715).
* CMP <=> Cytidine. CMP + H2O <=> Cytidine + Orthophosphate (R00511, EC 3.1.3.5). Catalysed by 5'-nucleotidase: GlitD10_0051, GlitD10_2591; 5'/3'-nucleotidase: surE-1, surE-2.
* Uracil <=> Cytosine. Cytosine + H2O <=> Uracil + Ammonia (R00974, EC 3.5.4.1). Catalysed by cytosine/creatinine deaminase: codA (GlitD10_0780).
* CDP <=> CMP. ATP + CMP <=> ADP + CDP (R00512, EC 2.7.4.25). Catalysed by pantoate ligase / CMP/dCMP kinase: panC-cmk.
* CTP <=> dCTP. dCTP + Thioredoxin disulfide + H2O <=> CTP + Thioredoxin (R02022, EC 1.17.4.2). Catalysed by ribonucleotide reductase, class II: GlitD10_1791.
* dCTP <=> dUTP. dCTP + H2O <=> dUTP + Ammonia (R02325, EC 3.5.4.13). Catalysed by dCTP deaminase: dcd (GlitD10_1373).
* dUTP <=> UTP. dUTP + Thioredoxin disulfide + H2O <=> UTP + Thioredoxin (R02023, EC 1.17.4.2). Catalysed by ribonucleotide reductase, class II: GlitD10_1791.
* dUDP <=> dUMP. ATP + dUMP <=> ADP + dUDP (R02098, EC 2.7.4.9). Catalysed by dTMP kinase: tmk.
* dUMP <=> dCMP. dCMP + H2O <=> dUMP + Ammonia (R01663, EC 3.5.4.12). Catalysed by dCMP deaminase: comEB (GlitD10_2245).
* L-Serine <=> 5,10-Methylenetetrahydromethanopterin. L-Serine + 5,6,7,8-Tetrahydromethanopterin <=> 5,10-Methylenetetrahydromethanopterin + Glycine + H2O (R09099, EC 2.1.2.1). Catalysed by glycine hydroxymethyltransferase: GlitD10_2917.
* Chitobiose <=> N-Acetyl-D-glucosamine. Chitobiose + H2O <=> 2 N-Acetyl-D-glucosamine (R00022, EC 3.2.1.52). Catalysed by beta-N-acetylhexosaminidase: nagZ (GlitD10_1114).
* Uroporphyrinogen I <=> Coproporphyrinogen I. Uroporphyrinogen I <=> Coproporphyrinogen I + 4 CO2 (R04972, EC 4.1.1.37). Catalysed by uroporphyrinogen decarboxylase: GlitD10_0399.
* Protoporphyrin <=> Magnesium protoporphyrin. ATP + Protoporphyrin + Magnesium cation + H2O <=> ADP + Orthophosphate + Magnesium protoporphyrin + 2 H+ (R03877, EC 6.6.1.1). Catalysed by magnesium chelatase subunit H: bchH (GlitD10_1863); magnesium chelatase subunit D: bchD (GlitD10_0156); magnesium chelatase subunit I: bchI (GlitD10_1219).
* Magnesium protoporphyrin <=> Magnesium protoporphyrin monomethyl ester. S-Adenosyl-L-methionine + Magnesium protoporphyrin <=> S-Adenosyl-L-homocysteine + Magnesium protoporphyrin monomethyl ester (R04237, EC 2.1.1.11). Catalysed by magnesium-protoporphyrin O-methyltransferase: bchM (GlitD10_1959).
* Links NADPH + Magnesium protoporphyrin monomethyl ester and NADP+ + Divinylprotochlorophyllide. Magnesium protoporphyrin monomethyl ester + 3 NADPH + 3 H+ + 3 Oxygen <=> Divinylprotochlorophyllide + 3 NADP+ + 5 H2O (R10068, EC 1.14.13.81). Catalysed by magnesium-protoporphyrin IX monomethyl ester (oxidative) cyclase: chlE (GlitD10_0890).
* Protochlorophyllide <=> Chlorophyllide. Chlorophyllide + NADP+ <=> Protochlorophyllide + NADPH + H+ (R03845, EC 1.3.1.33). Catalysed by protochlorophyllide reductase: por (GlitD10_0571).
* Chlorophyllide <=> Chlorophyll a. Chlorophyllide + Phytyl diphosphate <=> Chlorophyll a + Diphosphate (R06284, EC 2.5.1.62). Catalysed by chlorophyll/bacteriochlorophyll a synthase: bchG (GlitD10_1910).
* Protochlorophyllide <=> Chlorophyllide. Chlorophyllide + Oxidized ferredoxin + 2 ADP + 2 Orthophosphate <=> Protochlorophyllide + Reduced ferredoxin + 2 ATP + 2 H2O (R06282, EC 1.3.7.7). Catalysed by light-independent protochlorophyllide reductase subunit L: chlL (GlitD10_2686); light-independent protochlorophyllide reductase subunit N: chlN (GlitD10_2688); light-independent protochlorophyllide reductase subunit B: chlB (GlitD10_2821).
* Divinylprotochlorophyllide <=> Protochlorophyllide. Protochlorophyllide + 2 Oxidized ferredoxin <=> Divinylprotochlorophyllide + 2 Reduced ferredoxin + 2 H+ (R11519, EC 1.3.7.13). Catalysed by 3,8-divinyl protochlorophyllide a 8-vinyl-reductase (ferredoxin): frhB (GlitD10_1704).
* Heme <=> Heme O. Heme + H2O + trans,trans-Farnesyl diphosphate <=> Heme O + Diphosphate (R07411, EC 2.5.1.141). Catalysed by heme o synthase: cyoE (GlitD10_1620).
* Heme O <=> Heme A. Heme O + H2O + 2 Acceptor <=> Heme A + 2 Reduced acceptor (R07412, EC 1.17.99.9). Catalysed by heme a synthase: GlitD10_1619.
* Heme <=> Biliverdin. Heme + 6 Reduced ferredoxin + 3 Oxygen + 6 H+ <=> Biliverdin + Fe2+ + CO + 6 Oxidized ferredoxin + 3 H2O (R11579, EC 1.14.15.20). Catalysed by heme oxygenase (biliverdin-producing, ferredoxin): hmuO (GlitD10_2769).
* Hydroxyproline <=> L-1-Pyrroline-3-hydroxy-5-carboxylate. Hydroxyproline + NAD+ <=> L-1-Pyrroline-3-hydroxy-5-carboxylate + NADH + H+ (R03291, EC 1.5.1.2). Catalysed by pyrroline-5-carboxylate reductase: proC.
* Hydroxyproline <=> L-1-Pyrroline-3-hydroxy-5-carboxylate. Hydroxyproline + NADP+ <=> L-1-Pyrroline-3-hydroxy-5-carboxylate + NADPH + H+ (R03293, EC 1.5.1.2). Catalysed by pyrroline-5-carboxylate reductase: proC.
* alpha-D-Ribose 1-phosphate <=> D-Ribose 5-phosphate (R01057, EC 5.4.2.2). Catalysed by phosphoglucomutase: pgm.
* UMP <=> UTP. UTP + H2O <=> UMP + Diphosphate (R00662, EC 3.6.1.-). Catalysed by nucleoside triphosphate pyrophosphatase: maf.
* UMP <=> Uridine. UMP + H2O <=> Uridine + Orthophosphate (R00963, EC 3.1.3.5). Catalysed by 5'-nucleotidase: GlitD10_0051, GlitD10_2591; 5'/3'-nucleotidase: surE-1, surE-2.
* UMP <=> Uracil. UMP + Diphosphate <=> Uracil + 5-Phospho-alpha-D-ribose 1-diphosphate (R00966, EC 2.4.2.9). Catalysed by uracil phosphoribosyltransferase: GlitD10_1504; pyrimidine operon attenuation protein / uracil phosphoribosyltransferase: pyrR (GlitD10_2348).
* Thiamin diphosphate <=> Thiamin monophosphate. Thiamin diphosphate + H2O <=> Thiamin monophosphate + Orthophosphate (R00615, EC 3.6.1.-). Catalysed by ribosome biogenesis GTPase / thiamine phosphate phosphatase: engC.
* Thiamin diphosphate <=> Thiamin triphosphate. Thiamin diphosphate + ADP <=> Thiamin triphosphate + AMP (R11319, EC 2.7.4.3). Catalysed by adenylate kinase: adk.
* Inositol 1-phosphate <=> myo-Inositol. Inositol 1-phosphate + H2O <=> myo-Inositol + Orthophosphate (R01185, EC 3.1.3.25). Catalysed by myo-inositol-1(or 4)-monophosphatase: suhB-1, suhB-2.
* Menaquinone <=> Menaquinol. Menaquinone + H+ + NADH <=> Menaquinol + NAD+ (R02964, EC 1.6.5.2). Catalysed by NAD(P)H dehydrogenase (quinone): GlitD10_0724.
* 2-Polyprenyl-6-methoxyphenol <=> 2-Polyprenyl-6-methoxy-1,4-benzoquinone. 2-Polyprenyl-6-methoxyphenol + Oxygen <=> 2-Polyprenyl-6-methoxy-1,4-benzoquinone + H2O (R08773, EC 1.14.13.-). Catalysed by 2-octaprenyl-6-methoxyphenol hydroxylase: ubiH.
* Links Ubiquinol and Ubiquinone. 2 Ubiquinol + Oxygen + 4 H+ <=> 2 Ubiquinone + 2 H2O + 4 H+ (R11325, EC 7.1.1.7). Catalysed by cytochrome bd ubiquinol oxidase subunit I: cydA (GlitD10_2683); cytochrome bd ubiquinol oxidase subunit II: cydB (GlitD10_2682).
* L-Aspartate 4-semialdehyde <=> L-Homocysteine. Hydrogen sulfide + L-Aspartate 4-semialdehyde + 2 Reduced ferredoxin + 2 H+ <=> L-Homocysteine + H2O + 2 Oxidized ferredoxin (R12505, EC 2.8.1.16). Catalysed by L-aspartate semialdehyde sulfurtransferase: GlitD10_2770; L-aspartate semialdehyde sulfurtransferase ferredoxin: GlitD10_1368.
* meso-2,6-Diaminoheptanedioate <=> UDP-N-acetylmuramoyl-L-alanyl-gamma-D-glutamyl-meso-2,6-diaminopimelate. ATP + UDP-N-acetylmuramoyl-L-alanyl-D-glutamate + meso-2,6-Diaminoheptanedioate <=> ADP + Orthophosphate + UDP-N-acetylmuramoyl-L-alanyl-gamma-D-glutamyl-meso-2,6-diaminopimelate (R02788, EC 6.3.2.13). Catalysed by UDP-N-acetylmuramoyl-L-alanyl-D-glutamate--2,6-diaminopimelate ligase: murE (GlitD10_2047).
* UDP-N-acetylmuramoyl-L-alanyl-gamma-D-glutamyl-meso-2,6-diaminopimelate <=> UDP-N-acetylmuramoyl-L-alanyl-D-glutamyl-6-carboxy-L-lysyl-D-alanyl-D-alanine. ATP + UDP-N-acetylmuramoyl-L-alanyl-gamma-D-glutamyl-meso-2,6-diaminopimelate + D-Alanyl-D-alanine <=> ADP + Orthophosphate + UDP-N-acetylmuramoyl-L-alanyl-D-glutamyl-6-carboxy-L-lysyl-D-alanyl-D-alanine (R04617, EC 6.3.2.10). Catalysed by UDP-N-acetylmuramoyl-tripeptide--D-alanyl-D-alanine ligase: murF (GlitD10_0309).
* UDP-N-acetylmuramoyl-L-alanyl-D-glutamyl-6-carboxy-L-lysyl-D-alanyl-D-alanine <=> Undecaprenyl-diphospho-N-acetylmuramoyl-L-alanyl-D-glutamyl-meso-2,6-diaminopimeloyl-D-alanyl-D-alanine. UDP-N-acetylmuramoyl-L-alanyl-D-glutamyl-6-carboxy-L-lysyl-D-alanyl-D-alanine + di-trans,poly-cis-Undecaprenyl phosphate <=> UMP + Undecaprenyl-diphospho-N-acetylmuramoyl-L-alanyl-D-glutamyl-meso-2,6-diaminopimeloyl-D-alanyl-D-alanine (R05630, EC 2.7.8.13). Catalysed by phospho-N-acetylmuramoyl-pentapeptide-transferase: mraY (GlitD10_0563).
* Undecaprenyl-diphospho-N-acetylmuramoyl-L-alanyl-D-glutamyl-meso-2,6-diaminopimeloyl-D-alanyl-D-alanine <=> Undecaprenyl-diphospho-N-acetylmuramoyl-(N-acetylglucosamine)-L-alanyl-D-glutamyl-meso-2,6-diaminopimeloyl-D-alanyl-D-alanine. Undecaprenyl-diphospho-N-acetylmuramoyl-L-alanyl-D-glutamyl-meso-2,6-diaminopimeloyl-D-alanyl-D-alanine + UDP-N-acetyl-alpha-D-glucosamine <=> Undecaprenyl-diphospho-N-acetylmuramoyl-(N-acetylglucosamine)-L-alanyl-D-glutamyl-meso-2,6-diaminopimeloyl-D-alanyl-D-alanine + UDP (R05032, EC 2.4.1.227). Catalysed by UDP-N-acetylglucosamine--N-acetylmuramyl-(pentapeptide) pyrophosphoryl-undecaprenol N-acetylglucosamine transferase: murG (GlitD10_2293).
* UDP-glucose <=> alpha,alpha'-Trehalose 6-phosphate. UDP-glucose + alpha-D-Glucose 6-phosphate <=> UDP + alpha,alpha'-Trehalose 6-phosphate (R02737, EC 2.4.1.15). Catalysed by trehalose 6-phosphate synthase: GlitD10_0077.
* alpha,alpha'-Trehalose 6-phosphate <=> alpha,alpha-Trehalose. alpha,alpha'-Trehalose 6-phosphate + H2O <=> alpha,alpha-Trehalose + Orthophosphate (R02778, EC 3.1.3.12). Catalysed by trehalose 6-phosphate phosphatase: otsB (GlitD10_0076).
* 3-Hydroxyanthranilate <=> Cinnavalininate. 2 3-Hydroxyanthranilate + 4 Oxygen <=> Cinnavalininate + 2 Superoxide + 2 Hydrogen peroxide + 2 H+ (R02670, EC 1.11.1.21). Catalysed by catalase-peroxidase: katG.
* Nicotinate D-ribonucleotide <=> Nicotinate D-ribonucleoside. Nicotinate D-ribonucleotide + H2O <=> Nicotinate D-ribonucleoside + Orthophosphate (R03346, EC 3.1.3.5). Catalysed by 5'-nucleotidase: GlitD10_0051, GlitD10_2591; 5'/3'-nucleotidase: surE-1, surE-2.
* NAD+ <=> NADP+. ATP + NAD+ <=> ADP + NADP+ (R00104, EC 2.7.1.23). Catalysed by NAD+ kinase: GlitD10_0363, GlitD10_1623.

This pathway is Metabolic pathways - Gloeomargarita lithophora.
KEGG pathway glt01100
